One subsystem of AGORA2 Pseudomonas putida H8234, a genome-scale metabolic model of Pseudomonas putida H8234, version 2.01: 48 reactions and 54 genes.
Reactions are grouped by the subsystem they have in other AGORA2 strains.

- 2-methylbutanoyl-CoA(4-) + dihydrolipoamide <=> S-(2-Methylbutanoyl)-dihydrolipoamide + Coenzyme A in the cytoplasm. (S)-2-methylbutanoyl-CoA:enzyme N6-(dihydrolipoyl)lysine S-(2-methylbutanoyl)transferase (EC 2.3.1.168), encoded by L483_RS23870. MetaNetX MNXR80058.
- dihydrolipoamide + Isovaleryl-CoA <=> S-(2-Methylbutanoyl)-dihydrolipoamide + Coenzyme A in the cytoplasm. 3-methylbutanoyl-CoA:enzyme N6-(dihydrolipoyl)lysine (EC 2.3.1.168), encoded by L483_RS23870. MetaNetX MNXR80105.
- 2-Methyl-1-hydroxybutyl-TPP + lipoamide <=> S-(2-Methylbutanoyl)-dihydrolipoamide + Thiamine diphosphate in the cytoplasm. LPAMMBT2 (EC 1.2.4.4), encoded by L483_RS23860 and L483_RS23865. MetaNetX MNXR80309.
- 3-methyl-2-oxobutanoate + proton + Thiamine diphosphate => 2-Methyl-1-hydroxypropyl-TPP + Carbon dioxide in the cytoplasm. Branched-chain alpha-keto acid dehydrogenase, E1 component, beta subunit (EC 1.2.4.4), encoded by L483_RS23860 and L483_RS23865. MetaNetX MNXR75110.
- 2-Methyl-1-hydroxypropyl-TPP + lipoamide <=> S-(2-Methylpropanoyl)-dihydrolipoamide + Thiamine diphosphate in the cytoplasm. LPAMMPT (EC 1.2.4.4), encoded by L483_RS23860 and L483_RS23865. MetaNetX MNXR80306.
- dihydrolipoamide + isobutyryl-CoA(4-) <=> S-(2-Methylpropanoyl)-dihydrolipoamide + Coenzyme A in the cytoplasm. 2-methylpropanoyl-coa[c]:enzyme N6-(dihydrolipoyl)lysine (EC 2.3.1.168), encoded by L483_RS23870. MetaNetX MNXR79575.
- 3-methyl-2-oxopentanoate + proton + Thiamine diphosphate => 2-Methyl-1-hydroxybutyl-TPP + Carbon dioxide in the cytoplasm. 3 methyl 2 oxopentanoate decarboxylase (EC 1.2.4.4), encoded by L483_RS23860 and L483_RS23865. MetaNetX MNXR80308.
- 4-methyl-2-oxopentanoate + proton + Thiamine diphosphate => 3-Methyl-1-hydroxybutyl-TPP + Carbon dioxide in the cytoplasm. 4-methyl-2-oxopentanoate decarboxylase (EC 1.2.4.4), encoded by L483_RS23865 and L483_RS23860. MetaNetX MNXR75112.
- 3-Methyl-1-hydroxybutyl-TPP + lipoamide <=> S-(3-Methylbutanoyl)-dihydrolipoamide + Thiamine diphosphate in the cytoplasm. LPAMMBT (EC 1.2.4.4), encoded by L483_RS23865 and L483_RS23860. MetaNetX MNXR80307.
- 2-Oxobutanoate + Hydroxy ethyl Thiamin diphosphate <=> (S)-2-Aceto-2-hydroxybutanoate + Thiamine diphosphate in the cytoplasm. (S)-2-Aceto-2-hydroxybutanoate pyruvate-lyase (carboxylating) (EC 2.2.1.6), encoded by 1331671.3.4681_6.peg or 1331671.3.5421_7.peg or 1331671.3.5422_6.peg. MetaNetX MNXR79679.
- (S)-2-Aceto-2-hydroxybutanoate <=> (R)-3-Hydroxy-3-methyl-2-oxopentanoate in the cytoplasm. (S)-2-Aceto-2-hydroxybutanoate isomerase (EC 1.1.1.86, 5.4.99.3), encoded by L483_RS27410. MetaNetX MNXR76597.
- (R)-2,3-Dihydroxy-3-methylpentanoate + Nicotinamide adenine dinucleotide phosphate <=> (R)-3-Hydroxy-3-methyl-2-oxopentanoate + proton + Nicotinamide adenine dinucleotide phosphate - reduced in the cytoplasm. (R)-2,3-Dihydroxy-3-methylpentanoate:NADP+ oxidoreductase (EC 1.1.1.86), encoded by L483_RS27410. MetaNetX MNXR83171.
- (S)-2-Aceto-2-hydroxybutanoate + proton + Nicotinamide adenine dinucleotide phosphate - reduced <=> (R)-2,3-Dihydroxy-3-methylpentanoate + Nicotinamide adenine dinucleotide phosphate in the cytoplasm. ketol-acid reductoisomerase (2-Acetolactate) (EC 1.1.1.86), encoded by 1331671.3.5420.peg.
- (R)-2,3-Dihydroxy-3-methylpentanoate => 3-methyl-2-oxopentanoate + Water in the cytoplasm. Dihydroxy-acid dehydratase (2,3-dihydroxy-3-methylpentanoate) (EC 4.2.1.9), encoded by 1331671.3.2241.peg or 1331671.3.5985.peg. MetaNetX MNXR79704.
- 2-Oxoglutarate + L-isoleucine <=> 3-methyl-2-oxopentanoate + L-glutamate in the cytoplasm. Isoleucine Transaminase (EC 2.6.1.42), encoded by 1331671.3.3559_18.peg. Rhea 24804; KEGG R02199; MetaNetX MNXR96228.
- 2-Oxoglutarate + L-leucine <=> 4-methyl-2-oxopentanoate + L-glutamate in the cytoplasm. Leucine Transaminase (EC 2.6.1.42, 2.6.1.6, 2.6.1.67), encoded by 1331671.3.3559_18.peg. Rhea 18324; KEGG R01090; MetaNetX MNXR96229.
- 4-methyl-2-oxopentanoate + Coenzyme A + Nicotinamide adenine dinucleotide <=> Carbon dioxide + Isovaleryl-CoA + Nicotinamide adenine dinucleotide - reduced in the cytoplasm. 2-oxoisovalerate dehydrogenase (acylating; 4-methyl-2-oxopentaoate) (EC 1.2.1.25), no gene assigned. MetaNetX MNXR3955.
- Flavin adenine dinucleotide oxidized + Isovaleryl-CoA <=> 3-methylbut-2-enoyl-CoA(4-) + Flavin adenine dinucleotide reduced in the cytoplasm. 3-Methylbutanoyl-CoA:(acceptor) 2,3-oxidoreductase (EC 1.3.8.4), encoded by L483_RS22215. MetaNetX MNXR81484.
- 3-methylbut-2-enoyl-CoA(4-) + ATP + Bicarbonate <=> trans-3-methylglutaconyl-CoA(5-) + ADP + proton + hydrogenphosphate in the cytoplasm. Methylcrotonyl-CoA carboxylase (EC 6.4.1.4), encoded by L483_RS22230 or (unknown gene and L483_RS22220). MetaNetX MNXR3438.
- Hydroxymethylglutaryl-CoA <=> trans-3-methylglutaconyl-CoA(5-) + Water in the cytoplasm. (S)-3-Hydroxy-3-methylglutaryl-CoA hydro-lyase (EC 4.2.1.18), encoded by L483_RS22225. MetaNetX MNXR3519.
- 2-Oxoglutarate + L-valine <=> 3-methyl-2-oxobutanoate + L-glutamate in the cytoplasm. Valine Transaminase (EC 2.6.1.42, 2.6.1.6), encoded by 1331671.3.3559_18.peg. KEGG R01214; MetaNetX MNXR96230.
- 3-Carboxy-3-hydroxy-4-methylpentanoate + Coenzyme A + proton <=> 3-methyl-2-oxobutanoate + Acetyl-CoA + Water in the cytoplasm. 3-methyl-2-oxobutanoate synthase (EC 2.3.3.13, 4.1.3.12), encoded by 1331671.3.976.peg. MetaNetX MNXR3135.
- Water + Nicotinamide adenine dinucleotide + L-valine <=> 3-methyl-2-oxobutanoate + proton + Nicotinamide adenine dinucleotide - reduced + Ammonium in the cytoplasm. Valine dehydrogenase (NAD+) (EC 1.4.1.23), encoded by 1331671.3.5342.peg. MetaNetX MNXR93715.
- Pyruvate + L-valine <=> 3-methyl-2-oxobutanoate + L-alanine in the cytoplasm. Valine-pyruvate aminotransferase, reversible (EC 2.6.1.66), encoded by 1331671.3.5435.peg. MetaNetX MNXR5342.
- proton + Pyruvate + Thiamine diphosphate => Carbon dioxide + Hydroxy ethyl Thiamin diphosphate in the cytoplasm. pyruvatethiamin diphosphate acetaldehydetransferase (EC 2.2.1.6), encoded by (L483_RS27415 and L483_RS27420) or L483_RS16365 or L483_RS14195 or L483_RS01705 or (unknown gene and L483_RS14185). MetaNetX MNXR73600.
- (S)-2-Acetolactate + Thiamine diphosphate <=> Hydroxy ethyl Thiamin diphosphate + Pyruvate in the cytoplasm. 2-Acetolactate pyruvate-lyase (carboxylating) (EC 2.2.1.6), encoded by 1331671.3.4681_6.peg or 1331671.3.5421_7.peg or 1331671.3.5422_6.peg. MetaNetX MNXR70454.
- S-Acetyldihydrolipoamide + Thiamine diphosphate => Hydroxy ethyl Thiamin diphosphate + lipoamide in the cytoplasm. Lipoamide synthase (EC 1.2.4.1), encoded by L483_RS14195 or L483_RS01705 or L483_RS16365 or (unknown gene and L483_RS14185). MetaNetX MNXR79609.
- 2-methylbutanoyl-CoA(4-) + Flavin adenine dinucleotide oxidized <=> 2-methylcrotonoyl-CoA(4-) + Flavin adenine dinucleotide reduced in the cytoplasm. (S)-2-methylbutanoyl-coa[c]:acceptor 2,3-oxidoreductase (EC 1.3.8.1, 1.3.8.7, 1.3.99.12), encoded by L483_RS08755. MetaNetX MNXR81481.
- (S)-3-Hydroxyisobutyryl-CoA + Water => 3-hydroxy-2-methylpropanoate + Coenzyme A + proton in the cytoplasm. 3-hydroxyisobutyryl-CoA hydrolase (EC 3.1.2.4), encoded by L483_RS17970. MetaNetX MNXR32754.
- 3-hydroxy-2-methylpropanoate + Nicotinamide adenine dinucleotide => 2-methyl-3-oxopropanoate + proton + Nicotinamide adenine dinucleotide - reduced in the cytoplasm. 3 hydroxyisobutyrate dehydrogenase (EC 1.1.1.31), encoded by L483_RS27325 or L483_RS32900 or L483_RS07845 or L483_RS01515 or L483_RS08925. MetaNetX MNXR2960.
- 2-methyl-3-oxopropanoate + Coenzyme A + Nicotinamide adenine dinucleotide => Carbon dioxide + Nicotinamide adenine dinucleotide - reduced + Propanoyl-CoA in the cytoplasm. methylmalonate-semialdehyde dehydrogenase (EC 1.2.1.27), encoded by L483_RS27330 or L483_RS03095. MetaNetX MNXR3609.
- 2 2-methylbutanoyl-CoA(4-) + O2 => 2 2-methylcrotonoyl-CoA(4-) + 2 Water in the cytoplasm. (S)-2-methylbutanoyl-CoA:oxygen 2,3-oxidoreductase (EC 1.3.8.1), encoded by L483_RS14045 or L483_RS13910 or L483_RS18675 or L483_RS17975 or L483_RS13455 or L483_RS08955 or L483_RS08765 or L483_RS19000. MetaNetX MNXR79601.
- 2 isobutyryl-CoA(4-) + O2 => 2 2-Methylprop-2-enoyl-CoA + 2 Water in the cytoplasm. acyl-CoA dehydrogenase (Isobutiryl-CoA) (EC 1.3.8.1), encoded by L483_RS08765 or L483_RS19000 or L483_RS18675 or L483_RS17975 or L483_RS08955 or L483_RS13455. MetaNetX MNXR428.
- Flavin adenine dinucleotide oxidized + isobutyryl-CoA(4-) <=> 2-Methylprop-2-enoyl-CoA + Flavin adenine dinucleotide reduced in the cytoplasm. 2-Methylpropanoyl-coa[c]:(acceptor) 2,3-oxidoreductase (EC 1.3.8.1, 1.3.8.7, 1.3.99.12), encoded by L483_RS08755. MetaNetX MNXR81485.
- (R)-2,3-Dihydroxy-3-methylbutanoate => 3-methyl-2-oxobutanoate + Water in the cytoplasm. dihydroxy-acid dehydratase (2,3-dihydroxy-3-methylbutanoate) (EC 4.2.1.9), encoded by 1331671.3.2241.peg or 1331671.3.5985.peg. MetaNetX MNXR68691.
- D-erythro-3-Methylmalate + Nicotinamide adenine dinucleotide => 2-Oxobutanoate + Carbon dioxide + Nicotinamide adenine dinucleotide - reduced in the cytoplasm. (2R,3S)-3-methylmalate:NAD+ oxidoreductase, encoded by 1331671.3.1424.peg.
- 3-Carboxy-2-hydroxy-4-methylpentanoate + Nicotinamide adenine dinucleotide <=> 3-Carboxy-4-methyl-2-oxopentanoate + proton + Nicotinamide adenine dinucleotide - reduced in the cytoplasm. 3-isopropylmalate dehydrogenase (EC 1.1.1.85), encoded by 1331671.3.1424.peg. MetaNetX MNXR3132.
- 3-Carboxy-4-methyl-2-oxopentanoate + proton => 4-methyl-2-oxopentanoate + Carbon dioxide in the cytoplasm. 2-Oxo-4-methyl-3-carboxypentanoate decarboxylation (EC 1.1.1.85), no gene assigned. MetaNetX MNXR3962.
- 3-Carboxy-2-hydroxy-4-methylpentanoate <=> 2-Isopropylmaleate + Water in the cytoplasm. 3-isopropylmalate dehydratase (EC 4.2.1.33), encoded by 1331671.3.1421_15.peg or 1331671.3.1422_16.peg or 1331671.3.3236_16.peg or 1331671.3.3237_15.peg. MetaNetX MNXR3134.
- 2-Isopropylmaleate + Water <=> 3-Carboxy-3-hydroxy-4-methylpentanoate in the cytoplasm. 2-isopropylmalate hydratase (EC 4.2.1.33), encoded by 1331671.3.1421_15.peg or 1331671.3.1422_16.peg or 1331671.3.3236_16.peg or 1331671.3.3237_15.peg. MetaNetX MNXR3133.
- (R)-2,3-Dihydroxy-3-methylbutanoate + Nicotinamide adenine dinucleotide phosphate <=> (S)-2-Acetolactate + proton + Nicotinamide adenine dinucleotide phosphate - reduced in the cytoplasm. ketol-acid reductoisomerase (2,3-dihydroxy-3-methylbutanoate) (EC 1.1.1.86), encoded by 1331671.3.5420.peg. MetaNetX MNXR69294.
- (S)-2-Acetolactate <=> 2-Oxo-3-hydroxyisovalerate in the cytoplasm. (S)-2-Acetolactate isomerase (EC 5.4.99.3, 1.1.1.86), encoded by 1331671.3.5420.peg. MetaNetX MNXR74397.
- (R)-2,3-Dihydroxy-3-methylbutanoate + Nicotinamide adenine dinucleotide phosphate <=> 2-Oxo-3-hydroxyisovalerate + proton + Nicotinamide adenine dinucleotide phosphate - reduced in the cytoplasm. ketol-acid reductoisomerase (2,3-dihydroxy-3-methylbutanoate) (EC 1.1.1.86), encoded by 1331671.3.5420.peg. MetaNetX MNXR74267.
- Water + L-leucine + Nicotinamide adenine dinucleotide => 4-methyl-2-oxopentanoate + proton + Nicotinamide adenine dinucleotide - reduced + Ammonium in the cytoplasm. L-leucine:NAD+ oxidoreductase(deaminating) irreversible, encoded by 1331671.3.5342.peg.
- Water + L-isoleucine + Nicotinamide adenine dinucleotide => 3-methyl-2-oxopentanoate + proton + Nicotinamide adenine dinucleotide - reduced + Ammonium in the cytoplasm. ile-L[c]:nad[c]+ oxidoreductase(deaminating) irreversible, encoded by 1331671.3.5342.peg.
- 2-methylacetoacetyl-CoA(4-) + Coenzyme A => Acetyl-CoA + Propanoyl-CoA in the cytoplasm. 2-Methylacetyl-CoA thiolase (EC 2.3.1.16), encoded by L483_RS14070 or L483_RS14050 or L483_RS19655 or L483_RS03020 or L483_RS08760 or L483_RS08920 or L483_RS19260 or L483_RS07850. MetaNetX MNXR342.
- Coenzyme A + 3-oxopropanoate + Nicotinamide adenine dinucleotide => Acetyl-CoA + Carbon dioxide + Nicotinamide adenine dinucleotide - reduced in the cytoplasm. methylmalonate-semialdehyde dehydrogenase (malonic semialdehyde) (EC 1.2.1.27), encoded by L483_RS27330 or L483_RS03095. MetaNetX MNXR3607.
- Acetoacetate + Succinyl-CoA => Acetoacetyl-CoA + Succinate in the cytoplasm. 3-oxoacid CoA-transferase (Succinyl-CoA: acetoacetate) (EC 2.8.3.5), no gene assigned.

Genes: L483_RS27410, L483_RS23870, L483_RS08755, L483_RS17970, L483_RS23860, L483_RS23865, 1331671.3.976.peg, 1331671.3.4681_6.peg, 1331671.3.5421_7.peg, 1331671.3.5422_6.peg, L483_RS27415, L483_RS27420, L483_RS16365, L483_RS14195, L483_RS01705, L483_RS14185, L483_RS14045, L483_RS13910, L483_RS18675, L483_RS17975, L483_RS13455, L483_RS08955, L483_RS08765, L483_RS19000, L483_RS22215, 1331671.3.5420.peg, 1331671.3.2241.peg, 1331671.3.5985.peg, L483_RS27325, L483_RS32900, L483_RS07845, L483_RS01515, L483_RS08925, 1331671.3.3559_18.peg, 1331671.3.1424.peg, 1331671.3.1421_15.peg, 1331671.3.1422_16.peg, 1331671.3.3236_16.peg, 1331671.3.3237_15.peg, 1331671.3.5342.peg, L483_RS14070, L483_RS14050, L483_RS19655, L483_RS03020, L483_RS08760, L483_RS08920, L483_RS19260, L483_RS07850, L483_RS22230, L483_RS22220, L483_RS22225, L483_RS27330, L483_RS03095, 1331671.3.5435.peg

Subsystem: Valine, leucine, and isoleucine metabolism